Exchange and demand reactions in Desulfovibrio sp. An276 (metagenomic species pangenome msp_1639)
Subsystem of Gut microbiome atlas model msp_1639, a genome-scale metabolic model of Desulfovibrio sp. An276 (metagenomic species pangenome msp_1639). It holds 122 reactions.

Boundary reactions, boundary, both ways: Cl-; Cu2+; Mg; Ca2+; H2O; H2; Fe2+; fe3; L-Alanine; L-Arginine; L-Asparagine; L-Aspartate; L-Cysteine; L-Glutamate; L-Glutamine; L-Histidine; L-Isoleucine; L-Leucine; L-Lysine; L-Methionine; L-Phenylalanine; L-Threonine; L-Tryptophan; L-Tyrosine; L-Valine; Glycine; L-Proline; Mn2+; Co2+; Folate; H+; Zn2+; L-Serine.
Boundary reactions, boundary, enters the system: Sulfate; Phosphate; D-Glucose; Adenosine; AMP; Deoxyadenosine; D-Ribose; Heme; HYXN; Inosine; L-Arabinose; Maltose; Niacin; Pyridoxal; Riboflavin; Uracil; Uridine; Nitrate; PAN; D-Fructose; D-Mannose; Starch.
Boundary reactions, boundary, leaves the system: NH3; Biomass; Butyrate; D-Lactate; Ethanol; Formate; Propionate; CO2; Acetate; Succinate; H2S; Acetaldehyde; Acetoacetate; Fumarate; indol; Isovaleric acid.
Boundary reactions, boundary, closed by default: Nitrite; O2; Amylotriose; BIOT; Cytidine; Cytosine; D-Alanine; Deoxyguanosine; Deoxyinosine; Deoxyuridine; D-Serine; Glycerol; GSH; Guanine; Homocysteine; L-Inositol; Ornithine; PPi; XAN; 5'-Deoxyadenosine; Calomide; Citrate; Cys-Gly; Dulcose; Glycolaldehyde; Maltohexaose; Methanol; N-Acetyl-D-glucosamine; PM; Putrescine; Sorbitol; Spermidine; Taurine; Thiamin; Adenine; 4-Hydroxybenzoate; D-Glutamate; N-Acetyl-D-mannosamine; Siroheme; Selenate; Menaquinone 7; 2-Demethylmenaquinone 8; Menaquinone 8; Ubiquinone-8; ABEE; Neu5Ac; Nicotinamide ribonucleotide; L-Fucose; Amylose; H2O2; Sulfite.